A KEGG organism pathway
Organism: Methylomonas sp. DH-1 (Prokaryotes > Bacteria > other Gammaproteobacteria > Methylomonas)
Genes are placed on KEGG's reference pathway by orthology. The organism may not use every step.
Only part of this genome's gene assignments is listed here.

[Reactions]
  L-Glutamate => gamma-L-Glutamyl-L-cysteine. ATP + L-Glutamate + L-Cysteine <=> ADP + Orthophosphate + gamma-L-Glutamyl-L-cysteine (R00894, EC 6.3.2.2). Catalysed by glutamate---cysteine ligase: AYM39_14955.
  Cys-Gly => Glycine + L-Cysteine. Cys-Gly + H2O <=> L-Cysteine + Glycine (R00899, EC 3.4.11.2). Catalysed by aminopeptidase N: pepN (AYM39_01395).
  RX + Glutathione => R-S-Glutathione. RX + Glutathione <=> Halide + R-S-Glutathione (R03522, EC 2.5.1.18). Catalysed by glutathione S-transferase: AYM39_05245, AYM39_13550, AYM39_17640, AYM39_19655.
  R-S-Cysteinylglycine => S-Substituted L-cysteine + Glycine. R-S-Cysteinylglycine + H2O <=> S-Substituted L-cysteine + Glycine (R04951, EC 3.4.11.2). Catalysed by aminopeptidase N: pepN.
  NADP+ => NADPH. 6-Phospho-D-gluconate + NADP+ <=> D-Ribulose 5-phosphate + CO2 + NADPH + H+ (R01528, EC 1.1.1.44). Catalysed by 6-phosphogluconate dehydrogenase: AYM39_14070.

This pathway is Glutathione metabolism - Methylomonas sp. DH-1.
KEGG pathway mdh00480
Class: Metabolism > Metabolism of other amino acids
